Path2Models BMID000000140612: Insect hormone biosynthesis
Organism: Rhodobacter sphaeroides (strain ATCC 17023 / 2.4.1 / NCIB 8253 / DSM 158)
1 reaction.
The model assigns no subsystems; reactions are grouped by the KEGG pathway of their KEGG reaction, so a group may be only a fragment of its pathway. Arrows are two-way because the pipeline did not curate directions.

reaction | equation | compartment | EC | gene rule | PMID
MNXR7098_i: 2-trans,6-trans-farnesol:NADP+ 1-oxidoreductase | H(+) + (2E,6E)-farnesal + NADPH ⇌ (2E,6E)-farnesol + NADP(+) | intracellular | 1.1.1.216 | - | -